Streptomycin biosynthesis in Salmonella enterica subsp. enterica serovar Typhimurium str. U288
Subsystem of Path2Models BMID000000142610, a genome-scale metabolic model of Salmonella enterica subsp. enterica serovar Typhimurium str. U288. It holds 9 reactions and 16 genes.
The model assigns no subsystems; reactions are grouped by the KEGG pathway of their KEGG reaction, so a group may be only a fragment of its pathway. Arrows are two-way because the pipeline did not curate directions.

- H(+) + beta-D-glucose 6-phosphate(2-) + ADP ⇌ ATP + D-glucopyranose in the intracellular. ATP:D-glucose 6-phosphotransferase (EC 2.7.1.1, 2.7.1.2), encoded by STU288_08405. KEGG R00299.
- H(+) + dTDP-4-dehydro-6-deoxy-L-mannose(2-) + NADPH ⇌ NADP(+) + dTDP-6-deoxy-beta-L-mannose in the intracellular. dTDP-6-deoxy-L-talose:NADP+ 4-oxidoreductase (EC 1.1.1.133, 1.1.1.134), encoded by STU288_06865 or MetaCyc_GH9O_932_MONOMER. KEGG R02776, R02777.
- dTDP-4-dehydro-6-deoxy-L-mannose(2-) ⇌ dTDP-4-dehydro-6-deoxy-alpha-D-glucose in the intracellular. dTDP-4-dehydro-6-deoxy-D-glucose 3,5-epimerase (EC 5.1.3.13), encoded by STU288_06855 or MetaCyc_GH9O_934_MONOMER. KEGG R06514.
- H2O + dTDP-4-dehydro-6-deoxy-alpha-D-glucose ⇌ dTDP-alpha-D-glucose in the intracellular. dTDPglucose 4,6-hydro-lyase (EC 4.2.1.46), encoded by STU288_06870 or STU288_19795 or MetaCyc_GH9O_931_MONOMER or MetaCyc_GH9O_4857_MONOMER. KEGG R06513.
- H(+) + diphosphate(3-) + dTDP-alpha-D-glucose ⇌ H(+) + dTTP(3-) + alpha-D-glucose 1-phosphate(2-) in the intracellular. dTTP:alpha-D-glucose-1-phosphate thymidylyltransferase (EC 2.7.7.24, 2.7.7.33), encoded by STU288_06860 or MetaCyc_GH9O_4858_MONOMER. KEGG R02328.
- beta-D-glucose 6-phosphate(2-) ⇌ alpha-D-glucose 1-phosphate(2-) in the intracellular. alpha-D-Glucose 1-phosphate 1,6-phosphomutase (EC 5.4.2.2, 5.4.2.5), encoded by STU288_10915. KEGG R08639.
- H(+) + NADH(2-) + 2,4,6/3,5-pentahydroxycyclohexanone ⇌ myo-inositol + NAD(+) in the intracellular. myo-Inositol:NAD+ 2-oxidoreductase (EC 1.1.1.18), encoded by STU288_22195 or STU288_22230. KEGG R01183.
- H2O + 1D-myo-inositol 3-phosphate(2-) ⇌ myo-inositol + phosphate in the intracellular. 1D-myo-Inositol 3-phosphate phosphohydrolase (EC 3.1.3.25), encoded by STU288_09090 or MetaCyc_GH9O_383_MONOMER. KEGG R01187.
- beta-D-glucose 6-phosphate(2-) ⇌ 1D-myo-inositol 3-phosphate(2-) in the intracellular. 1D-myo-inositol-3-phosphate lyase (isomerizing) (EC 5.5.1.4), no gene assigned. KEGG R07324.